One subsystem of 2702.96 (emmamglass/Gardnerella_Pangenome), a genome-scale metabolic model of Gardnerella vaginalis: 18 reactions and 19 genes.
The model file names no subsystems; reactions are grouped by the subsystem or pathway that their identifiers have in BiGG, VMH, KEGG or MetaCyc, so a group may be only a fragment of its pathway.
The model names genes by KEGG entries, such as bks:BBKW_1506. These are probably homologs, not this organism's own genes.

- H2O → beta D-Galactose in the cytosol. Galactan Galactohydrolase (EC 3.2.1.145, 3.2.1.23), encoded by bks:BBKW_1506 or arh:AHiyo8_44430 or bln:Blon_2123 or bdn:BBDE_1563 or bde:BDP_0222.
- beta-Lactose + H2O ⇌ beta D-Galactose + ALPHA-D-GLUCOSE in the cytosol. Lactose galactohydrolase (EC 3.2.1.108), encoded by bdn:BBDE_1563 or bde:BDP_0222.
- H2O + Sucrose ⇌ D-Fructose + ALPHA-D-GLUCOSE in the cytosol. Sucrose Alpha-Glucohydrolase (EC 3.2.1.10, 3.2.1.20, 3.2.1.26), encoded by bks:BBKW_1915 or gsr:GS3922_12440 or blz:BLGT_09090 or bde:BDP_1603 or sij:SCIP_0430 or hor:Hore_19090.
- H2O + Stachyose ⇌ D-Fructose + Manninotriose in the cytosol. Stachyose Fructohydrolase (EC 3.2.1.26), encoded by bde:BDP_1603 or sij:SCIP_0430.
- H2O + Melitose ⇌ D-Fructose + Melibiose in the cytosol. Raffinose Fructohydrolase (EC 3.2.1.26), encoded by bde:BDP_1603 or sij:SCIP_0430.
- Melibiose + H2O ⇌ alpha-D-Galactose + ALPHA-D-GLUCOSE in the cytosol. Melibiose Galactohydrolase (EC 3.2.1.22), encoded by sij:SCIP_0052.
- Melitose + H2O ⇌ Sucrose + alpha-D-Galactose in the cytosol. R06070 (EC 3.2.1.-, 3.2.1.22), encoded by sij:SCIP_0052.
- Stachyose + H2O ⇌ Melitose + alpha-D-Galactose in the cytosol. R03634 (EC 3.2.1.22), encoded by sij:SCIP_0052.
- Manninotriose + H2O ⇌ Galactose + Melibiose in the cytosol. Manninotriose Galactohydrolase (EC 3.2.1.22), encoded by sij:SCIP_0052.
- Galactosylglycerol + H2O ⇌ Glycerol + Galactose in the cytosol. Galactosylglycerol Galactohydrolase (EC 3.2.1.22), encoded by sij:SCIP_0052.
- Melibiitol + H2O ⇌ Sorbitol + Galactose in the cytosol. Melibiitol Galactohydrolase (EC 3.2.1.22), encoded by sij:SCIP_0052.
- Epimelibiose + H2O ⇌ D-Mannose + Galactose in the cytosol. Epimelibiose Galactohydrolase (EC 3.2.1.22), encoded by sij:SCIP_0052.
- Galactinol + H2O ⇌ L-Inositol + Galactose in the cytosol. 3-O-Alpha-D-Galactosyl-1D-Myo-Inositol Galactohydrolase (EC 3.2.1.22), encoded by sij:SCIP_0052.
- ATP + Galactose ⇌ ADP + H+ + D-Galactose 1-phosphate in the cytosol. ATP:D-galactose 1-phosphotransferase (EC 2.7.1.6), encoded by bgx:ESN35_02250.
- D-Galactose 1-phosphate + UDP-glucose ⇌ UDP-galactose + Glucose-1-phosphate in the cytosol. UDPglucose:alpha-D-galactose-1-phosphate uridylyltransferase (EC 2.7.7.12), encoded by pdo:PSDT_1185.
- UDP-galactose ⇌ UDP-D-galacto-1,4-furanose in the cytosol. UDP-D-galactopyranose furanomutase (EC 5.4.99.9), encoded by pdo:PSDT_0239 or lacy:A4V08_23345.
- UDP-glucose ⇌ UDP-galactose in the cytosol. 4-epimerase (EC 5.1.3.2), encoded by sij:SCIP_0413 or con:TQ29_09885.
- D-Tagatose 1,6-biphosphate ⇌ Glycerone-phosphate + Glyceraldehyde3-phosphate in the cytosol. D-Tagatose 1,6-Bisphosphate D-Glyceraldehyde-3-Phosphate-Lyase (Glycerone-Phosphate-Forming) (EC 4.1.2.40), encoded by sus:Acid_1436.

Subsystem: Galactose metabolism